Cardiolipin Biosynthesis CL(20:4(5Z,8Z,11Z,14Z)/20:3(11Z,14Z,17Z)/22:5(7Z,10Z,13Z,16Z,19Z)/22:6(4Z,7Z,10Z,13Z,16Z,19Z)) (SMP0333650)

Organism: Mus musculus
Category: Metabolite Pathway / Metabolic

Summary
Cardiolipin (CL) is an important component of the inner mitochondrial membrane where it constitutes about 20% of the total lipid composition. It is essential for the optimal function of numerous enzymes that are involved in mitochondrial energy metabolism (Wikipedia). Cardiolipin biosynthesis occurs mainly in the mitochondria, but there also exists an alternative synthesis route for CDP-diacylglycerol that takes place in the endoplasmic reticulum. This second route may supplement this pathway. All membrane-localized enzymes are coloured dark green in the image. First, dihydroxyacetone phosphate (or glycerone phosphate) from glycolysis is used by the cytosolic enzyme glycerol-3-phosphate dehydrogenase [NAD(+)] to synthesize sn-glycerol 3-phosphate. Second, the mitochondrial outer membrane enzyme glycerol-3-phosphate acyltransferase esterifies an acyl-group to the sn-1 position of sn-glycerol 3-phosphate to form 1-acyl-sn-glycerol 3-phosphate (lysophosphatidic acid or LPA). Third, the enzyme 1-acyl-sn-glycerol-3-phosphate acyltransferase converts LPA into phosphatidic acid (PA or 1,2-diacyl-sn-glycerol 3-phosphate) by esterifying an acyl-group to the sn-2 position of the glycerol backbone. PA is then transferred to the inner mitochondrial membrane to continue cardiolipin synthesis. Fourth, magnesium-dependent phosphatidate cytidylyltransferase catalyzes the conversion of PA into CDP-diacylglycerol. Fifth, CDP-diacylglycerol--glycerol-3-phosphate 3-phosphatidyltransferase synthesizes phosphatidylglycerophosphate (PGP). Sixth, phosphatidylglycerophosphatase and protein-tyrosine phosphatase dephosphorylates PGP to form phosphatidylglycerol (PG). Last, cardiolipin synthase catalyzes the synthesis of cardiolipin by transferring a phosphatidyl group from a second CDP-diacylglycerol to PG. It requires a divalent metal cation cofactor.

References
PMID 3027100, PMID 3755721, PMID 3015943, PMID 1721057, PMID 16682971, PMID 16141072